One subsystem of AGORA 1.03 Ruminococcus sp. 5_1_39BFAA, a genome-scale metabolic model of Ruminococcus sp. 5_1_39BFAA: 12 reactions and 13 genes.

1. N-Acetylglucosamine 2-Epimerase, EC 5.1.3.8
   N-acetyl-D-glucosamine <-> N-acetyl-D-mannosamine  (cytosol)
   Genes: 457412.4.peg.3144

2. N-Acetyl-D-Mannosamine Kinase, EC 2.7.1.60
   N-acetyl-D-mannosamine + ATP -> N-acetyl-D-mannosamine 6-phosphate(2-) + ADP + H+  (cytosol)
   Genes: 457412.4.peg.2689

3. N-acetylmannosamine 6-phosphate epimerase, EC 5.1.3.9
   N-acetyl-D-mannosamine 6-phosphate(2-) <-> N-acetyl-D-glucosamine 6-phosphate(2-)  (cytosol)
   Genes: 457412.4.peg.2697

4. N-Acetylglucosamine-6-Phosphate Deacetylase, EC 3.5.1.25
   N-acetyl-D-glucosamine 6-phosphate(2-) + H2O -> acetate + D-Glucosamine 6-phosphate  (cytosol)
   Genes: 457412.4.peg.2698

5. Glucosamine-6-Phosphate Deaminase, EC 3.5.99.6
   D-Glucosamine 6-phosphate + H2O -> D-Fructose 6-phosphate + Ammonium  (cytosol)
   Genes: 457412.4.peg.2699

6. Glutamine-Fructose-6-Phosphate Transaminase, EC 2.6.1.16
   D-Fructose 6-phosphate + L-glutamine -> D-Glucosamine 6-phosphate + L-glutamate(1-)  (cytosol)
   Genes: 457412.4.peg.225

7. N-Acetylneuraminate lyase, EC 4.1.3.3
   N-acetylneuraminate -> N-acetyl-D-mannosamine + pyruvate  (cytosol)
   Genes: 457412.4.peg.2691

8. beta-1,4-N-acetylmannosaminyltransferase
   UDP-N-acetyl-D-mannosamine + Undecaprenyl diphospho N-acetyl-glucosamine <-> N-Acetyl-beta-D-mannosaminyl-1,4-N-acetyl-D- glucosaminyldiphosphoundecaprenol + H+ + UDP  (cytosol)
   Genes: 457412.4.peg.967

9. UDP-N-Acetylglucosamine Diphosphorylase, EC 2.7.7.23
   N-Acetyl-D-glucosamine 1-phosphate + H+ + UTP -> Diphosphate + UDP-N-acetyl-alpha-D-glucosamine(2-)  (cytosol)
   Genes: 457412.4.peg.2975

10. UDP-N-Acetylglucosamine 4-Epimerase, EC 5.1.3.2, 5.1.3.7
   UDP-N-acetyl-alpha-D-glucosamine(2-) <-> UDP-N-acetyl-D-galactosamine(2-)  (cytosol)
   Genes: 457412.4.peg.1928

11. UDP-N-acetylglucosamine 1-carboxyvinyltransferase (EC 2.5.1.7)
   Phosphoenolpyruvate + UDP-N-acetyl-alpha-D-glucosamine(2-) <-> phosphate + UDP-N-acetyl-3-O-(1-carboxyvinyl)-D-glucosamine  (cytosol)
   Genes: 457412.4.peg.2342 or 457412.4.peg.3251

12. UDPgalactopyranose mutase, EC 5.4.99.9
   UDP-D-galactose(2-) -> UDP-D-galacto-1,4-furanose  (cytosol)
   Genes: 457412.4.peg.3014

Subsystem: Aminosugar metabolism